Metabolic pathways - Citrobacter enshiensis (part 4 of 9)
KEGG pathway cens01100
Organism: Citrobacter enshiensis (Prokaryotes > Bacteria > Enterobacteria > Citrobacter)
Projected from a reference pathway through KEGG orthologs, so not all of it need apply to this organism.

Assimilatory sulfate reduction, sulfate => H2S (module M00176, complete in this genome):
Step 4: Sulfite <=> Hydrogen sulfide. Hydrogen sulfide + 3 NADP+ + 3 H2O <=> Sulfite + 3 NADPH + 3 H+ (R00858, EC 1.8.1.2). Catalysed by sulfite reductase (NADPH) flavoprotein alpha-component: cysJ (P2W74_04670); sulfite reductase (NADPH) hemoprotein beta-component: cysI (P2W74_04675).

Glycine cleavage system (module M00621, complete in this genome):
Step 1: Glycine + Lipoylprotein <=> [Protein]-S8-aminomethyldihydrolipoyllysine + CO2 (R03425, EC 1.4.4.2). Catalysed by glycine cleavage system P protein (glycine dehydrogenase): gcvP (P2W74_03925).
Step 2: [Protein]-S8-aminomethyldihydrolipoyllysine + Tetrahydrofolate <=> Dihydrolipoylprotein + 5,10-Methylenetetrahydrofolate + Ammonia (R04125, EC 2.1.2.10). Catalysed by glycine cleavage system T protein (aminomethyltransferase): gcvT (P2W74_03915).
Step 3: Dihydrolipoylprotein <=> Lipoylprotein. Dihydrolipoylprotein + NAD+ <=> Lipoylprotein + NADH + H+ (R03815, EC 1.8.1.4). Catalysed by dihydrolipoyl dehydrogenase: lpdA.
Step 4: From the substrate of step 2: Glycine + Tetrahydrofolate <=> Ammonia + 5,10-Methylenetetrahydrofolate. Glycine + Tetrahydrofolate + NAD+ <=> 5,10-Methylenetetrahydrofolate + Ammonia + CO2 + NADH + H+ (R01221, EC 1.4.1.27). Catalysed by glycine cleavage system P protein (glycine dehydrogenase): gcvP; dihydrolipoyl dehydrogenase: lpdA; glycine cleavage system T protein (aminomethyltransferase): gcvT; glycine cleavage system H protein: gcvH (P2W74_03920).

Galactose degradation, Leloir pathway, galactose => alpha-D-glucose-1P (module M00632, complete in this genome):
Step 1: D-Galactose <=> alpha-D-Galactose (R10619, EC 5.1.3.3). Catalysed by aldose 1-epimerase: galM (P2W74_15785), P2W74_22590.
Step 2: alpha-D-Galactose <=> alpha-D-Galactose 1-phosphate. ATP + alpha-D-Galactose <=> ADP + alpha-D-Galactose 1-phosphate (R01092, EC 2.7.1.6). Catalysed by galactokinase: galK (P2W74_15780).
Step 3: alpha-D-Galactose 1-phosphate + UDP-glucose <=> UDP-alpha-D-galactose + D-Glucose 1-phosphate. UDP-glucose + alpha-D-Galactose 1-phosphate <=> D-Glucose 1-phosphate + UDP-alpha-D-galactose (R00955, EC 2.7.7.12). Catalysed by UDPglucose--hexose-1-phosphate uridylyltransferase: galT (P2W74_15775).
Step 4: UDP-alpha-D-galactose <=> UDP-glucose. UDP-glucose <=> UDP-alpha-D-galactose (R00291, EC 5.1.3.2). Catalysed by UDP-glucose 4-epimerase: galE (P2W74_15770).

Leucine biosynthesis, 2-oxoisovalerate => 2-oxoisocaproate (module M00432, complete in this genome):
Step 1: 3-Methyl-2-oxobutanoic acid + Acetyl-CoA <=> alpha-Isopropylmalate. alpha-Isopropylmalate + CoA <=> Acetyl-CoA + 3-Methyl-2-oxobutanoic acid + H2O (R01213, EC 2.3.3.13). Catalysed by 2-isopropylmalate synthase: leuA (P2W74_19160).
Step 2: alpha-Isopropylmalate => (2R,3S)-3-Isopropylmalate. alpha-Isopropylmalate <=> 2-Isopropylmaleate + H2O (R03968, EC 4.2.1.33). Catalysed by 3-isopropylmalate/(R)-2-methylmalate dehydratase large subunit: leuC (P2W74_19170); 3-isopropylmalate/(R)-2-methylmalate dehydratase small subunit: leuD (P2W74_19175). Then: (2R,3S)-3-Isopropylmalate <=> 2-Isopropylmaleate + H2O (R04001, EC 4.2.1.33). Catalysed by 3-isopropylmalate/(R)-2-methylmalate dehydratase large subunit: leuC; 3-isopropylmalate/(R)-2-methylmalate dehydratase small subunit: leuD.
Step 3: (2R,3S)-3-Isopropylmalate <=> 4-Methyl-2-oxopentanoate. (2R,3S)-3-Isopropylmalate + NAD+ <=> (2S)-2-Isopropyl-3-oxosuccinate + NADH + H+ (R04426, EC 1.1.1.85). Catalysed by 3-isopropylmalate dehydrogenase: leuB (P2W74_19165). Then: 4-Methyl-2-oxopentanoate + CO2 <=> (2S)-2-Isopropyl-3-oxosuccinate (R01652). Non-enzymatic.

Pyruvate oxidation, pyruvate => acetyl-CoA (module M00307, complete in this genome):
Step 1: Pyruvate + Thiamin diphosphate => 2-(alpha-Hydroxyethyl)thiamine diphosphate. Pyruvate + Thiamin diphosphate <=> 2-(alpha-Hydroxyethyl)thiamine diphosphate + CO2 (R00014, EC 1.2.4.1, 2.2.1.6). Catalysed by pyruvate dehydrogenase E1 component: aceE (P2W74_18970); acetolactate synthase I/II/III large subunit: ilvB, ilvI, ilvG; acetolactate synthase I/III small subunit: ilvN; acetolactate synthase II small subunit: ilvM.
Step 2: 2-(alpha-Hydroxyethyl)thiamine diphosphate + Enzyme N6-(lipoyl)lysine <=> [Dihydrolipoyllysine-residue acetyltransferase] S-acetyldihydrolipoyllysine + Thiamin diphosphate (R03270, EC 1.2.4.1). Catalysed by pyruvate dehydrogenase E1 component: aceE.
Step 3: [Dihydrolipoyllysine-residue acetyltransferase] S-acetyldihydrolipoyllysine => Acetyl-CoA + Enzyme N6-(dihydrolipoyl)lysine. Acetyl-CoA + Enzyme N6-(dihydrolipoyl)lysine <=> CoA + [Dihydrolipoyllysine-residue acetyltransferase] S-acetyldihydrolipoyllysine (R02569, EC 2.3.1.12). Catalysed by pyruvate dehydrogenase E2 component (dihydrolipoyllysine-residue acetyltransferase): aceF (P2W74_18965).
  Alternative to steps 1-3: Pyruvate <=> Acetyl-CoA. Pyruvate + CoA + NAD+ <=> Acetyl-CoA + CO2 + NADH + H+ (R00209, EC 1.2.1.104). Catalysed by pyruvate dehydrogenase E1 component: aceE; dihydrolipoyl dehydrogenase: lpdA; pyruvate dehydrogenase E2 component (dihydrolipoyllysine-residue acetyltransferase): aceF. Alternatively: 2 Reduced ferredoxin + Acetyl-CoA + CO2 + 2 H+ <=> 2 Oxidized ferredoxin + Pyruvate + CoA (R01196, EC 1.2.7.1). Catalysed by pyruvate-ferredoxin/flavodoxin oxidoreductase: nifJ (P2W74_11500). Alternatively: Pyruvate + CoA + Oxidized flavodoxin <=> Acetyl-CoA + CO2 + Reduced flavodoxin (R10866, EC 1.2.8.1). Catalysed by pyruvate-ferredoxin/flavodoxin oxidoreductase: nifJ.
Step 4: Enzyme N6-(dihydrolipoyl)lysine <=> Enzyme N6-(lipoyl)lysine. Reaction R07618 (lpdA), as in step 3 of module M00011.

Glycogen biosynthesis, glucose-1P => glycogen/starch (module M00854, complete in this genome):
Step 1: D-Glucose 1-phosphate <=> UDP-glucose. UTP + D-Glucose 1-phosphate <=> Diphosphate + UDP-glucose (R00289, EC 2.7.7.9). Catalysed by UTP--glucose-1-phosphate uridylyltransferase: galF (P2W74_08455), galU (P2W74_10625).
Step 2: UDP-glucose <=> Amylose. Reaction R00292. No gene is listed for this step.
Step 3: From the substrate of step 1: D-Glucose 1-phosphate <=> ADP-glucose. ATP + D-Glucose 1-phosphate <=> Diphosphate + ADP-glucose (R00948, EC 2.7.7.27). Catalysed by glucose-1-phosphate adenylyltransferase: glgC (P2W74_01325).
Step 4: ADP-glucose <=> Amylose. ADP-glucose + Amylose <=> ADP + Amylose (R02421, EC 2.4.1.21). Catalysed by starch synthase: glgA (P2W74_01330).
Step 5: Amylose <=> Starch (R02110, EC 2.4.1.18). Catalysed by 1,4-alpha-glucan branching enzyme: glgB (P2W74_01315).

Lipoic acid biosynthesis, plants and bacteria, octanoyl-ACP => dihydrolipoyl-E2/H (module M00881, complete in this genome):
Step 1: Octanoyl-[acp] <=> [Lipoyl-carrier protein E2]-N6-octanoyl-L-lysine. Octanoyl-[acp] + Lipoyl-carrier protein E2 <=> [Lipoyl-carrier protein E2]-N6-octanoyl-L-lysine + Acyl-carrier protein (R12427, EC 2.3.1.181). Catalysed by lipoyl(octanoyl) transferase: lipB (P2W74_16385).
Step 2: [Lipoyl-carrier protein E2]-N6-octanoyl-L-lysine <=> Enzyme N6-(dihydrolipoyl)lysine. [Lipoyl-carrier protein E2]-N6-octanoyl-L-lysine + [Fe-S] cluster scaffold protein carrying a [4Fe-4S]2+ cluster + 2 S-Adenosyl-L-methionine + 2 Reduced [2Fe-2S] ferredoxin + 8 H+ <=> Enzyme N6-(dihydrolipoyl)lysine + [Fe-S] cluster scaffold protein + 2 Hydrogen sulfide + 4 Fe2+ + 2 L-Methionine + 2 5'-Deoxyadenosine + 2 Oxidized [2Fe-2S] ferredoxin (R12423, EC 2.8.1.8). Catalysed by lipoyl synthase: lipA (P2W74_16395).
Step 3: From the substrate of step 1: Octanoyl-[acp] <=> [Glycine cleavage system H]-N6-octanoyl-L-lysine. Octanoyl-[acp] + Glycine cleavage system H <=> [Glycine cleavage system H]-N6-octanoyl-L-lysine + Acyl-carrier protein (R12428, EC 2.3.1.181). Catalysed by lipoyl(octanoyl) transferase: lipB.
Step 4: [Glycine cleavage system H]-N6-octanoyl-L-lysine <=> Dihydrolipoylprotein. [Glycine cleavage system H]-N6-octanoyl-L-lysine + [Fe-S] cluster scaffold protein carrying a [4Fe-4S]2+ cluster + 2 S-Adenosyl-L-methionine + 2 Reduced [2Fe-2S] ferredoxin + 8 H+ <=> Dihydrolipoylprotein + [Fe-S] cluster scaffold protein + 2 Hydrogen sulfide + 4 Fe2+ + 2 L-Methionine + 2 5'-Deoxyadenosine + 2 Oxidized [2Fe-2S] ferredoxin (R12424, EC 2.8.1.8). Catalysed by lipoyl synthase: lipA.

Guanine ribonucleotide degradation, GMP => Urate (module M00959, complete in this genome):
Step 1: GMP <=> Guanosine. GMP + H2O <=> Guanosine + Orthophosphate (R01227, EC 3.1.3.5, 3.1.3.-). Catalysed by 5'-nucleotidase: nagD; 5'/3'-nucleotidase: surE; 5'-nucleotidase / UDP-sugar diphosphatase: ushA; GMP/IMP 5'-nucleotidase: yrfG.
Step 2: Guanosine <=> Guanine. Guanosine + Orthophosphate <=> Guanine + alpha-D-Ribose 1-phosphate (R02147, EC 2.4.2.1). Catalysed by purine-nucleoside phosphorylase: xapA; purine-nucleoside/S-methyl-5'-thioadenosine phosphorylase / adenosine deaminase: yfiH; purine/pyrimidine-nucleoside phosphorylase: ppnP.
Step 3: Guanine <=> Xanthine. Guanine + H2O <=> Xanthine + Ammonia (R01676, EC 3.5.4.3). Catalysed by guanine deaminase: guaD (P2W74_04030).
Step 4: Xanthine <=> Urate. Reaction R02103 (xdhA, xdhB, xdhC), as in step 7 of module M00958.

Thiamine salvage pathway, HMP/HET => TMP (module M00899, complete in this genome):
Step 1: 5-(2-Hydroxyethyl)-4-methylthiazole <=> 4-Methyl-5-(2-phosphooxyethyl)thiazole. ATP + 5-(2-Hydroxyethyl)-4-methylthiazole <=> ADP + 4-Methyl-5-(2-phosphooxyethyl)thiazole (R04448, EC 2.7.1.50). Catalysed by hydroxyethylthiazole kinase: thiM (P2W74_08155).
Step 2: New starting compound: 4-Amino-5-hydroxymethyl-2-methylpyrimidine <=> 4-Amino-2-methyl-5-(phosphooxymethyl)pyrimidine. ATP + 4-Amino-5-hydroxymethyl-2-methylpyrimidine <=> ADP + 4-Amino-2-methyl-5-(phosphooxymethyl)pyrimidine (R03471, EC 2.7.1.49). Catalysed by hydroxymethylpyrimidine/phosphomethylpyrimidine kinase: thiD.
Step 3: 4-Amino-2-methyl-5-(phosphooxymethyl)pyrimidine <=> 4-Amino-5-hydroxymethyl-2-methylpyrimidine diphosphate. Reaction R04509 (thiD), as in step 7 of module M00127.
Step 4: 4-Amino-5-hydroxymethyl-2-methylpyrimidine diphosphate + 4-Methyl-5-(2-phosphooxyethyl)thiazole <=> Thiamin monophosphate. 4-Amino-5-hydroxymethyl-2-methylpyrimidine diphosphate + 4-Methyl-5-(2-phosphooxyethyl)thiazole <=> Diphosphate + Thiamin monophosphate (R03223, EC 2.5.1.3). Catalysed by thiamine-phosphate pyrophosphorylase: thiE.

dTDP-D-Fuc4NAc biosynthesis, Glc-1P => dTDP-D-Fuc4NAc (module M01025, complete in this genome):
Step 1: D-Glucose 1-phosphate <=> dTDP-glucose. dTTP + D-Glucose 1-phosphate <=> Diphosphate + dTDP-glucose (R02328, EC 2.7.7.24). Catalysed by glucose-1-phosphate thymidylyltransferase: rfbA (P2W74_23020).
Step 2: dTDP-glucose <=> dTDP-4-oxo-6-deoxy-D-glucose. dTDP-glucose <=> dTDP-4-oxo-6-deoxy-D-glucose + H2O (R06513, EC 4.2.1.46). Catalysed by dTDP-glucose 4,6-dehydratase: rffG (P2W74_23025).
Step 3: dTDP-4-oxo-6-deoxy-D-glucose <=> dTDP-4-amino-4,6-dideoxy-D-galactose. dTDP-4-amino-4,6-dideoxy-D-galactose + 2-Oxoglutarate <=> dTDP-4-oxo-6-deoxy-D-glucose + L-Glutamate (R04438, EC 2.6.1.59). Catalysed by dTDP-4-amino-4,6-dideoxygalactose transaminase: rffA (P2W74_23010).
Step 4: dTDP-4-amino-4,6-dideoxy-D-galactose <=> dTDP-4-acetamido-4,6-dideoxy-alpha-D-galactose. Acetyl-CoA + dTDP-4-amino-4,6-dideoxy-D-galactose <=> CoA + dTDP-4-acetamido-4,6-dideoxy-alpha-D-galactose (R10142, EC 2.3.1.210). Catalysed by dTDP-4-amino-4,6-dideoxy-D-galactose acyltransferase: rffC (P2W74_23015).

Serine biosynthesis, glycerate-3P => serine (module M00020, complete in this genome):
Step 1: 3-Phospho-D-glycerate <=> 3-Phosphonooxypyruvate. 3-Phospho-D-glycerate + NAD+ <=> 3-Phosphonooxypyruvate + NADH + H+ (R01513, EC 1.1.1.95). Catalysed by D-3-phosphoglycerate dehydrogenase / 2-oxoglutarate reductase: serA (P2W74_03875).
Step 2: 3-Phosphonooxypyruvate <=> O-Phospho-L-serine. O-Phospho-L-serine + 2-Oxoglutarate <=> 3-Phosphonooxypyruvate + L-Glutamate (R04173, EC 2.6.1.52). Catalysed by phosphoserine aminotransferase: serC.
Step 3: O-Phospho-L-serine <=> L-Serine. O-Phospho-L-serine + H2O <=> L-Serine + Orthophosphate (R00582, EC 3.1.3.3). Catalysed by phosphoserine phosphatase: serB (P2W74_19570).

Phenylalanine biosynthesis, chorismate => phenylpyruvate => phenylalanine (module M00024, complete in this genome):
Step 1: Chorismate <=> Prephenate (R01715, EC 5.4.99.5). Catalysed by chorismate mutase / prephenate dehydratase: pheA (P2W74_05875); chorismate mutase / prephenate dehydrogenase: tyrA (P2W74_05870).
Step 2: Prephenate <=> Phenylpyruvate. Prephenate <=> Phenylpyruvate + H2O + CO2 (R01373, EC 4.2.1.51). Catalysed by chorismate mutase / prephenate dehydratase: pheA.
Step 3: Phenylpyruvate <=> L-Phenylalanine. L-Phenylalanine + 2-Oxoglutarate <=> Phenylpyruvate + L-Glutamate (R00694, EC 2.6.1.1, 2.6.1.57). Catalysed by aspartate aminotransferase: aspC (P2W74_14825); aromatic-amino-acid transaminase: tyrB (P2W74_21475).

Tyrosine biosynthesis, chorismate => HPP => tyrosine (module M00025, complete in this genome):
Step 1: Chorismate <=> Prephenate. Reaction R01715 (pheA, tyrA), as in step 1 of module M00024.
Step 2: Prephenate <=> 3-(4-Hydroxyphenyl)pyruvate. Prephenate + NAD+ <=> 3-(4-Hydroxyphenyl)pyruvate + CO2 + NADH + H+ (R01728, EC 1.3.1.12). Catalysed by chorismate mutase / prephenate dehydrogenase: tyrA.
Step 3: 3-(4-Hydroxyphenyl)pyruvate <=> L-Tyrosine. L-Tyrosine + 2-Oxoglutarate <=> 3-(4-Hydroxyphenyl)pyruvate + L-Glutamate (R00734, EC 2.6.1.1, 2.6.1.57). Catalysed by aspartate aminotransferase: aspC; aromatic-amino-acid transaminase: tyrB.

Proline biosynthesis, glutamate => proline (module M00015, complete in this genome):
Step 1: L-Glutamate <=> L-Glutamyl 5-phosphate. ATP + L-Glutamate <=> ADP + L-Glutamyl 5-phosphate (R00239, EC 2.7.2.11). Catalysed by glutamate 5-kinase: proB (P2W74_18340).
Step 2: L-Glutamyl 5-phosphate <=> L-Glutamate 5-semialdehyde. L-Glutamate 5-semialdehyde + Orthophosphate + NADP+ <=> L-Glutamyl 5-phosphate + NADPH + H+ (R03313, EC 1.2.1.41). Catalysed by glutamate-5-semialdehyde dehydrogenase: proA (P2W74_18335).
Step 3: L-Glutamate 5-semialdehyde <=> (S)-1-Pyrroline-5-carboxylate. L-Glutamate 5-semialdehyde <=> (S)-1-Pyrroline-5-carboxylate + H2O (R03314). Non-enzymatic.
Step 4: (S)-1-Pyrroline-5-carboxylate <=> L-Proline. L-Proline + NADP+ <=> (S)-1-Pyrroline-5-carboxylate + NADPH + H+ (R01251, EC 1.5.1.2). Catalysed by pyrroline-5-carboxylate reductase: proC (P2W74_17605).

Betaine biosynthesis, choline => betaine (module M00555, complete in this genome):
Step 1: Choline <=> Betaine aldehyde. Choline + Acceptor <=> Betaine aldehyde + Reduced acceptor (R01025, EC 1.1.99.1). Catalysed by choline dehydrogenase: betA (P2W74_05345), P2W74_08200, betA (P2W74_16630).
Step 2: Betaine aldehyde <=> Betaine. Betaine aldehyde + NAD+ + H2O <=> Betaine + NADH + 2 H+ (R02565, EC 1.2.1.8). Catalysed by betaine-aldehyde dehydrogenase: betB (P2W74_16625). Alternatively: Betaine aldehyde + NADP+ + H2O <=> Betaine + NADPH + 2 H+ (R02566, EC 1.2.1.8). Catalysed by betaine-aldehyde dehydrogenase: betB.

Phosphatidylethanolamine (PE) biosynthesis, PA => PS => PE (module M00093, complete in this genome):
Step 1: Phosphatidate <=> CDP-diacylglycerol. CTP + Phosphatidate <=> Diphosphate + CDP-diacylglycerol (R01799, EC 2.7.7.41). Catalysed by phosphatidate cytidylyltransferase: P2W74_11560, cdsA (P2W74_18680).
Step 2: CDP-diacylglycerol <=> Phosphatidylserine. CDP-diacylglycerol + L-Serine <=> CMP + Phosphatidylserine (R01800, EC 2.7.8.8). Catalysed by CDP-diacylglycerol---serine O-phosphatidyltransferase: pssA (P2W74_05940).
Step 3: Phosphatidylserine <=> Phosphatidylethanolamine. Phosphatidylserine <=> Phosphatidylethanolamine + CO2 (R02055, EC 4.1.1.65). Catalysed by phosphatidylserine decarboxylase: asd (P2W74_20780).

Arginine biosynthesis, ornithine => arginine (module M00844, complete in this genome):
Step 1: Carbamoyl phosphate + L-Ornithine <=> L-Citrulline. Carbamoyl phosphate + L-Ornithine <=> Orthophosphate + L-Citrulline (R01398, EC 2.1.3.3). Catalysed by ornithine carbamoyltransferase: argF (P2W74_20300).
Step 2: L-Citrulline + L-Aspartate <=> N-(L-Arginino)succinate. ATP + L-Citrulline + L-Aspartate <=> AMP + Diphosphate + N-(L-Arginino)succinate (R01954, EC 6.3.4.5). Catalysed by argininosuccinate synthase: argG (P2W74_02530).
Step 3: N-(L-Arginino)succinate <=> L-Arginine + Fumarate. N-(L-Arginino)succinate <=> Fumarate + L-Arginine (R01086, EC 4.3.2.1). Catalysed by argininosuccinate lyase: argH (P2W74_21965).

GDP-Man biosynthesis, Fru-6P => GDP-Man (module M01000, complete in this genome):
Step 1: D-Fructose 6-phosphate <=> D-Mannose 6-phosphate. D-Mannose 6-phosphate <=> D-Fructose 6-phosphate (R00772, EC 5.3.1.8). Catalysed by mannose-6-phosphate isomerase: manA (P2W74_12570).
Step 2: D-Mannose 6-phosphate <=> D-Mannose 1-phosphate (R01818, EC 5.4.2.8). Catalysed by phosphomannomutase: cpsG (P2W74_08465).
Step 3: D-Mannose 1-phosphate <=> GDP-mannose. GTP + D-Mannose 1-phosphate <=> Diphosphate + GDP-mannose (R00885, EC 2.7.7.13). Catalysed by mannose-1-phosphate guanylyltransferase: cpsB (P2W74_08425).

C10-C20 isoprenoid biosynthesis, bacteria (module M00364, complete in this genome):
Step 1: Dimethylallyl diphosphate + Isopentenyl diphosphate <=> Geranyl diphosphate. Dimethylallyl diphosphate + Isopentenyl diphosphate <=> Diphosphate + Geranyl diphosphate (R01658, EC 2.5.1.1). Catalysed by farnesyl diphosphate synthase: ispA (P2W74_17385).
Step 2: Geranyl diphosphate + Isopentenyl diphosphate <=> trans,trans-Farnesyl diphosphate. Geranyl diphosphate + Isopentenyl diphosphate <=> Diphosphate + trans,trans-Farnesyl diphosphate (R02003, EC 2.5.1.10). Catalysed by farnesyl diphosphate synthase: ispA.
Step 3: trans,trans-Farnesyl diphosphate + Isopentenyl diphosphate <=> Geranylgeranyl diphosphate. Reaction R02061. No gene is listed for this step.

Glutathione biosynthesis, glutamate => glutathione (module M00118, complete in this genome):
Step 1: L-Glutamate <=> gamma-L-Glutamyl-L-cysteine. ATP + L-Glutamate + L-Cysteine <=> ADP + Orthophosphate + gamma-L-Glutamyl-L-cysteine (R00894, EC 6.3.2.2). Catalysed by glutamate---cysteine ligase: gshA (P2W74_05165); glutamate---cysteine ligase / carboxylate-amine ligase: P2W74_16640.
Step 2: gamma-L-Glutamyl-L-cysteine <=> Glutathione. ATP + gamma-L-Glutamyl-L-cysteine + Glycine <=> ADP + Orthophosphate + Glutathione (R00497, EC 6.3.2.3). Catalysed by glutathione synthase: gshB (P2W74_03725).

Phosphate acetyltransferase-acetate kinase pathway, acetyl-CoA => acetate (module M00579, complete in this genome):
Step 1: Acetyl-CoA <=> Acetyl phosphate. Acetyl-CoA + Orthophosphate <=> CoA + Acetyl phosphate (R00230, EC 2.3.1.8). Catalysed by phosphotransacetylase: pta (P2W74_06670); phosphate acetyltransferase: pta (P2W74_07330).
Step 2: Acetyl phosphate <=> Acetate. ATP + Acetate <=> ADP + Acetyl phosphate (R00315, EC 2.7.2.1). Catalysed by acetate kinase: ackA (P2W74_07335).

Glycogen degradation, glycogen => glucose-6P (module M00855, complete in this genome):
Step 1: Starch <=> D-Glucose 1-phosphate. Starch + Orthophosphate <=> Amylose + D-Glucose 1-phosphate (R02111, EC 2.4.1.1). Catalysed by glycogen phosphorylase: glgP (P2W74_01335), malP (P2W74_01400); 4-alpha-glucanotransferase: malQ (P2W74_01405); glycogen debranching enzyme: glgX (P2W74_01320).
Step 2: D-Glucose 1-phosphate <=> D-Glucose 6-phosphate (R08639, EC 5.4.2.2). Catalysed by phosphoglucomutase: pgm (P2W74_16115).

Proline degradation, proline => glutamate (module M00970, complete in this genome):
Step 1: L-Proline <=> (S)-1-Pyrroline-5-carboxylate. L-Proline + Quinone <=> (S)-1-Pyrroline-5-carboxylate + Hydroquinone (R01253, EC 1.5.5.2). Catalysed by RHH-type transcriptional regulator, proline utilization regulon repressor / proline dehydrogenase / delta 1-pyrroline-5-carboxylate dehydrogenase: putA (P2W74_14430).
Step 2: (S)-1-Pyrroline-5-carboxylate <=> L-Glutamate 5-semialdehyde. L-Glutamate 5-semialdehyde <=> (S)-1-Pyrroline-5-carboxylate + H2O (R03314). Non-enzymatic.
Step 3: L-Glutamate 5-semialdehyde <=> L-Glutamate. L-Glutamate 5-semialdehyde + NADP+ + H2O <=> L-Glutamate + NADPH + H+ (R13148, EC 1.2.1.88). Catalysed by RHH-type transcriptional regulator, proline utilization regulon repressor / proline dehydrogenase / delta 1-pyrroline-5-carboxylate dehydrogenase: putA.

UDP-ManNAcA biosynthesis, UDP-GlcNAc => UDP-ManNAcA (module M01014, complete in this genome):
Step 1: UDP-N-acetyl-alpha-D-glucosamine <=> UDP-N-acetyl-D-mannosamine (R00420, EC 5.1.3.14). Catalysed by UDP-N-acetylglucosamine 2-epimerase (non-hydrolysing): wecB (P2W74_23035).
Step 2: UDP-N-acetyl-D-mannosamine <=> UDP-N-acetyl-D-mannosaminouronate. UDP-N-acetyl-D-mannosamine + 2 NAD+ + H2O <=> UDP-N-acetyl-D-mannosaminouronate + 2 NADH + 2 H+ (R03317, EC 1.1.1.336). Catalysed by UDP-N-acetyl-D-mannosaminuronic acid dehydrogenase: wecC (P2W74_23030).

Reductive pentose phosphate cycle (Calvin cycle) (module M00165, partly present):
Step 1: CO2 + D-Ribulose 1,5-bisphosphate <=> 3-Phospho-D-glycerate. Reaction R00024. No gene is listed for this step.
Step 2: 3-Phospho-D-glycerate <=> 3-Phospho-D-glyceroyl phosphate. Reaction R01512 (pgk), as in step 7 of module M00001.
Step 3: 3-Phospho-D-glyceroyl phosphate <=> D-Glyceraldehyde 3-phosphate. Reaction R01061 (gap, gapA), as in step 6 of module M00001.
Step 4: D-Glyceraldehyde 3-phosphate <=> Glycerone phosphate. Reaction R01015 (tpiA), as in step 5 of module M00001.
Step 5: D-Glyceraldehyde 3-phosphate + Glycerone phosphate <=> D-Fructose 1,6-bisphosphate. Reaction R01068 (fbaA, P2W74_21270, P2W74_22500, fbaB), as in step 4 of module M00001.
Step 6: D-Fructose 1,6-bisphosphate <=> D-Fructose 6-phosphate. Reaction R00762 (glpX, fbp), as in step 8 of module M00003.
Step 7: D-Fructose 6-phosphate + D-Glyceraldehyde 3-phosphate <=> D-Erythrose 4-phosphate + D-Xylulose 5-phosphate. Reaction R01067 (tkt), as in step 8 of module M00004.
Step 8: D-Erythrose 4-phosphate + Glycerone phosphate <=> Sedoheptulose 1,7-bisphosphate. Sedoheptulose 1,7-bisphosphate <=> Glycerone phosphate + D-Erythrose 4-phosphate (R01829, EC 4.1.2.13). Catalysed by fructose-bisphosphate aldolase, class II: fbaA, P2W74_21270, P2W74_22500; fructose-bisphosphate aldolase, class I: fbaB.
Step 9: From the product of step 7: D-Erythrose 4-phosphate + D-Fructose 6-phosphate <=> Sedoheptulose 7-phosphate + D-Glyceraldehyde 3-phosphate. Reaction R08575 (tal), as in step 7 of module M00004.
Step 10: From the product of step 8: Sedoheptulose 1,7-bisphosphate <=> Sedoheptulose 7-phosphate. Reaction R01845. No gene is listed for this step.
Step 11: Sedoheptulose 7-phosphate + D-Glyceraldehyde 3-phosphate <=> D-Ribose 5-phosphate + D-Xylulose 5-phosphate. Reaction R01641 (tkt), as in step 6 of module M00004.
Step 12: D-Ribose 5-phosphate <=> D-Ribulose 5-phosphate. Reaction R01056 (rpiA), as in step 5 of module M00004.
Step 13: From the product of step 11: D-Xylulose 5-phosphate <=> D-Ribulose 5-phosphate. Reaction R01529 (rpe), as in step 4 of module M00004.
Step 14: D-Ribulose 5-phosphate <=> D-Ribulose 1,5-bisphosphate. ATP + D-Ribulose 5-phosphate <=> ADP + D-Ribulose 1,5-bisphosphate (R01523, EC 2.7.1.19). Catalysed by phosphoribulokinase: P2W74_01665.

De novo purine biosynthesis, PRPP + glutamine => IMP (module M00048, partly present):
Step 1: 5-Phospho-alpha-D-ribose 1-diphosphate + L-Glutamine <=> 5-Phosphoribosylamine. 5-Phosphoribosylamine + Diphosphate + L-Glutamate <=> L-Glutamine + 5-Phospho-alpha-D-ribose 1-diphosphate + H2O (R01072, EC 2.4.2.14). Catalysed by amidophosphoribosyltransferase: purF (P2W74_07245).
Step 2: 5-Phosphoribosylamine <=> 5'-Phosphoribosylglycinamide. ATP + 5-Phosphoribosylamine + Glycine <=> ADP + Orthophosphate + 5'-Phosphoribosylglycinamide (R04144, EC 6.3.4.13). Catalysed by phosphoribosylamine---glycine ligase: purD (P2W74_21715).
Step 3: 5'-Phosphoribosylglycinamide <=> 5'-Phosphoribosyl-N-formylglycinamide. 10-Formyltetrahydrofolate + 5'-Phosphoribosylglycinamide <=> Tetrahydrofolate + 5'-Phosphoribosyl-N-formylglycinamide (R04325, EC 2.1.2.2). Catalysed by phosphoribosylglycinamide formyltransferase 1: purN (P2W74_06425). Alternatively: Formate + ATP + 5'-Phosphoribosylglycinamide <=> ADP + Orthophosphate + 5'-Phosphoribosyl-N-formylglycinamide (R06974, EC 6.3.1.21). Catalysed by phosphoribosylglycinamide formyltransferase 2: purT (P2W74_14030).
Step 4: 5'-Phosphoribosyl-N-formylglycinamide <=> 2-(Formamido)-N1-(5'-phosphoribosyl)acetamidine. ATP + 5'-Phosphoribosyl-N-formylglycinamide + L-Glutamine + H2O <=> ADP + Orthophosphate + 2-(Formamido)-N1-(5'-phosphoribosyl)acetamidine + L-Glutamate (R04463, EC 6.3.5.3). Catalysed by phosphoribosylformylglycinamidine synthase: purL (P2W74_06095).
Step 5: 2-(Formamido)-N1-(5'-phosphoribosyl)acetamidine <=> Aminoimidazole ribotide. ATP + 2-(Formamido)-N1-(5'-phosphoribosyl)acetamidine <=> ADP + Orthophosphate + Aminoimidazole ribotide (R04208, EC 6.3.3.1). Catalysed by phosphoribosylformylglycinamidine cyclo-ligase: purM (P2W74_06430).
Step 6: Aminoimidazole ribotide <=> 5-Carboxyamino-1-(5-phospho-D-ribosyl)imidazole. ATP + Aminoimidazole ribotide + HCO3- <=> ADP + Orthophosphate + 5-Carboxyamino-1-(5-phospho-D-ribosyl)imidazole (R07404, EC 6.3.4.18). Catalysed by 5-(carboxyamino)imidazole ribonucleotide synthase: purK (P2W74_16925).
Step 7: 5-Carboxyamino-1-(5-phospho-D-ribosyl)imidazole <=> 1-(5-Phospho-D-ribosyl)-5-amino-4-imidazolecarboxylate (R07405, EC 5.4.99.18). Catalysed by 5-(carboxyamino)imidazole ribonucleotide mutase: purE (P2W74_16920).
Step 8: 1-(5-Phospho-D-ribosyl)-5-amino-4-imidazolecarboxylate <=> 1-(5'-Phosphoribosyl)-5-amino-4-(N-succinocarboxamide)-imidazole. ATP + 1-(5-Phospho-D-ribosyl)-5-amino-4-imidazolecarboxylate + L-Aspartate <=> ADP + Orthophosphate + 1-(5'-Phosphoribosyl)-5-amino-4-(N-succinocarboxamide)-imidazole (R04591, EC 6.3.2.6). Catalysed by phosphoribosylaminoimidazole-succinocarboxamide synthase: purC (P2W74_06570).
Step 9: 1-(5'-Phosphoribosyl)-5-amino-4-(N-succinocarboxamide)-imidazole <=> 1-(5'-Phosphoribosyl)-5-amino-4-imidazolecarboxamide. Reaction R04559. No gene is listed for this step.
Step 10: 1-(5'-Phosphoribosyl)-5-amino-4-imidazolecarboxamide <=> 1-(5'-Phosphoribosyl)-5-formamido-4-imidazolecarboxamide. 10-Formyltetrahydrofolate + 1-(5'-Phosphoribosyl)-5-amino-4-imidazolecarboxamide <=> Tetrahydrofolate + 1-(5'-Phosphoribosyl)-5-formamido-4-imidazolecarboxamide (R04560, EC 2.1.2.3). Catalysed by phosphoribosylaminoimidazolecarboxamide formyltransferase / IMP cyclohydrolase: purH (P2W74_21710).
Step 11: 1-(5'-Phosphoribosyl)-5-formamido-4-imidazolecarboxamide <=> IMP. IMP + H2O <=> 1-(5'-Phosphoribosyl)-5-formamido-4-imidazolecarboxamide (R01127, EC 3.5.4.10). Catalysed by phosphoribosylaminoimidazolecarboxamide formyltransferase / IMP cyclohydrolase: purH.

Reductive citrate cycle (Arnon-Buchanan cycle) (module M00173, partly present):
Step 1: Acetyl-CoA <=> Pyruvate. Reaction R01196 (nifJ), as in the alternative to steps 1-3 of module M00307. Alternatively: Reaction R10866 (nifJ), as in the alternative to steps 1-3 of module M00307.
Step 2: Pyruvate <=> Phosphoenolpyruvate. ATP + Pyruvate + H2O <=> AMP + Phosphoenolpyruvate + Orthophosphate (R00199, EC 2.7.9.2). Catalysed by pyruvate, water dikinase: ppsA (P2W74_13095).
Step 3: Phosphoenolpyruvate <=> Oxaloacetate. Orthophosphate + Oxaloacetate <=> H2O + Phosphoenolpyruvate + CO2 (R00345, EC 4.1.1.31). Catalysed by phosphoenolpyruvate carboxylase: ppc (P2W74_21985).
Step 4: Oxaloacetate <=> (S)-Malate. Reaction R00342 (mdh), as in step 8 of module M00982.
Step 5: (S)-Malate <=> Fumarate. Reaction R01082 (fumD, fumB, P2W74_15945, fumA, fumC), as in step 7 of module M00982.
Step 6: Fumarate <=> Succinate. Reaction R02164 (sdhA, sdhB, sdhC, sdhD, frdD), as in step 6 of module M00982.
Step 7: Succinate <=> Succinyl-CoA. Reaction R00405 (sucD, sucC), as in step 4 of module M00011.
Step 8: Succinyl-CoA <=> 2-Oxoglutarate. Reaction R01197. No gene is listed for this step.
Step 9: 2-Oxoglutarate <=> Isocitrate. Reaction R00267. No gene is listed for this step.
Step 10: Isocitrate <=> cis-Aconitate. Reaction R01900 (acnA, acnB), as in step 3 of module M00012.
Step 11: cis-Aconitate <=> Citrate. Reaction R01325 (acnA, acnB), as in step 2 of module M00012.
Step 12: Citrate <=> (3S)-Citryl-CoA. Reaction R01322. No gene is listed for this step.
Step 13: (3S)-Citryl-CoA <=> Oxaloacetate + Acetyl-CoA. Reaction R00354. No gene is listed for this step.

KDO2-lipid A biosynthesis, Raetz pathway, LpxL-LpxM type (module M00060, partly present):
Step 1: UDP-N-acetyl-alpha-D-glucosamine <=> UDP-3-O-(3-hydroxytetradecanoyl)-N-acetylglucosamine. Reaction R04567. No gene is listed for this step.
Step 2: UDP-3-O-(3-hydroxytetradecanoyl)-N-acetylglucosamine <=> UDP-3-O-(3-hydroxytetradecanoyl)-D-glucosamine. UDP-3-O-(3-hydroxytetradecanoyl)-N-acetylglucosamine + H2O <=> UDP-3-O-(3-hydroxytetradecanoyl)-D-glucosamine + Acetate (R04587, EC 3.5.1.108). Catalysed by UDP-3-O-[3-hydroxymyristoyl] N-acetylglucosamine deacetylase: lpxC (P2W74_19060).
Step 3: UDP-3-O-(3-hydroxytetradecanoyl)-D-glucosamine <=> UDP-2,3-bis(3-hydroxytetradecanoyl)glucosamine. UDP-3-O-(3-hydroxytetradecanoyl)-D-glucosamine + (3R)-3-Hydroxytetradecanoyl-[acyl-carrier protein] <=> UDP-2,3-bis(3-hydroxytetradecanoyl)glucosamine + Acyl-carrier protein (R04550, EC 2.3.1.191). Catalysed by UDP-3-O-[3-hydroxymyristoyl] glucosamine N-acyltransferase: lpxD (P2W74_18655).
Step 4: UDP-2,3-bis(3-hydroxytetradecanoyl)glucosamine <=> Lipid X. UDP-2,3-bis(3-hydroxytetradecanoyl)glucosamine + H2O <=> UMP + Lipid X (R04549, EC 3.6.1.54). Catalysed by UDP-2,3-diacylglucosamine hydrolase: lpxH (P2W74_16915).
Step 5: UDP-2,3-bis(3-hydroxytetradecanoyl)glucosamine + Lipid X <=> Lipid A disaccharide. UDP-2,3-bis(3-hydroxytetradecanoyl)glucosamine + Lipid X <=> UDP + Lipid A disaccharide (R04606, EC 2.4.1.182). Catalysed by lipid-A-disaccharide synthase: lpxB (P2W74_18635).
Step 6: Lipid A disaccharide <=> 2,3,2'3'-Tetrakis(3-hydroxytetradecanoyl)-D-glucosaminyl-1,6-beta-D-glucosamine 1,4'-bisphosphate. ATP + Lipid A disaccharide <=> ADP + 2,3,2'3'-Tetrakis(3-hydroxytetradecanoyl)-D-glucosaminyl-1,6-beta-D-glucosamine 1,4'-bisphosphate (R04657, EC 2.7.1.130). Catalysed by tetraacyldisaccharide 4'-kinase: lpxK (P2W74_14895).
Step 7: 2,3,2'3'-Tetrakis(3-hydroxytetradecanoyl)-D-glucosaminyl-1,6-beta-D-glucosamine 1,4'-bisphosphate <=> 3-Deoxy-D-manno-octulosonyl-lipid IV(A). 2,3,2'3'-Tetrakis(3-hydroxytetradecanoyl)-D-glucosaminyl-1,6-beta-D-glucosamine 1,4'-bisphosphate + CMP-3-deoxy-D-manno-octulosonate <=> 3-Deoxy-D-manno-octulosonyl-lipid IV(A) + CMP (R04658, EC 2.4.99.12). Catalysed by 3-deoxy-D-manno-octulosonic-acid transferase: waaA (P2W74_00410).
Step 8: 3-Deoxy-D-manno-octulosonyl-lipid IV(A) <=> KDO2-lipid IVA. 3-Deoxy-D-manno-octulosonyl-lipid IV(A) + CMP-3-deoxy-D-manno-octulosonate <=> KDO2-lipid IVA + CMP (R05074, EC 2.4.99.13). Catalysed by 3-deoxy-D-manno-octulosonic-acid transferase: waaA.
Step 9: KDO2-lipid IVA <=> Lauroyl-KDO2-lipid IV(A). Dodecanoyl-[acyl-carrier protein] + KDO2-lipid IVA <=> Lauroyl-KDO2-lipid IV(A) + Acyl-carrier protein (R05146, EC 2.3.1.241). Catalysed by Kdo2-lipid IVA lauroyltransferase/acyltransferase: P2W74_14290.
